OptFlux repository model iCG230: Exchange and demand reactions
Organism: an organism that the file does not name
47 reactions.

Boundary reactions, extraorganism, leaves the system: Acetate_C2H3O2; L-Alanine_C3H7NO2; L-Arginine_C6H15N4O2; L-Aspartate_C4H6NO4; L-Cysteine_C3H7NO2S; Formate_CH1O2; D-Fructose_C6H12O6; Fumarate_C4H2O4; L-Glutamate_C5H8NO4; D-Glyceraldehyde_C3H6O3; Glycerol_C3H8O3; Glycolate_C2H3O3; L-Histidine_C6H9N3O2; L-Isoleucine_C6H13NO2; L-Leucine_C6H13NO2; L-Lysine_C6H15N2O2; L-Malate_C4H4O5; L-Methionine_C5H11NO2S; Ammonium_H4N; L-Phenylalanine_C9H11NO2; Pyruvate_C3H3O3; L-Serine_C3H7NO3; Succinate_C4H4O4; L-Threonine_C4H9NO3; L-Tryptophan_C11H12N2O2; L-Tyrosine_C9H11NO3; Urea_CH4N2O; L-Valine_C5H11NO2.

Boundary reactions, extraorganism, closed by default: 2-Oxoglutarate.

Boundary reactions, extraorganism, both ways: L-Asparagine_C4H8N2O3; CO2_CO2; (S)-Dihydroorotate_C5H5N2O4; Fe2+_Fe; L-Glutamine_C5H10N2O3; Glycine_C2H5NO2; H2O_H2O; Hydrogen sulfide_H2S; H+_H; potassium_K; Sodium_Na; Nicotinate_C6H4NO2; Phosphate_HO4P; (R)-Pantothenate_C9H16NO5; Porphobilinogen_C10H13N2O4; L-Proline_C5H9NO2; Thiamin_C12H17N4OS.

Boundary reactions, extraorganism, enters the system: O2_O2.